One subsystem of 742766.3 (emmamglass/ProbioticsAndWomensHealth), a genome-scale metabolic model of Dysgonomonas gadei ATCC BAA-286: 8 reactions and 9 genes.
The model file names no subsystems; reactions are grouped by the subsystem or pathway that their identifiers have in BiGG, VMH, KEGG or MetaCyc, so a group may be only a fragment of its pathway.
Gene identifiers with a prefix, such as roo:G5S37_31135, appear to be sequence matches in KEGG and can belong to other species.

reaction | equation | compartment | EC | gene rule | PMID
Arylformamidase | N-Formylkynurenine + H2O ⇌ Formate + L-Kynurenine + H+ | cytosol | 3.5.1.9 | roo:G5S37_31135 or sphq:BWQ93_19855 | -
Aryl-formylamine amidohydrolase | 5-Hydroxy-N-formylkynurenine + H2O ⇌ 5-Hydroxykynurenine + Formate + H+ | cytosol | 3.5.1.9 | roo:G5S37_31135 or sphq:BWQ93_19855 | -
N-Formylanthranilate amidohydrolase | Formylanthranilate + H2O ⇌ Formate + H+ + Anthranilate | cytosol | 3.5.1.9 | roo:G5S37_31135 or sphq:BWQ93_19855 | -
Indole Acetamide Hydrolase | Indole-3-acetamide + H2O → Indoleacetate + NH3 | cytosol | 3.5.1.4 | lagg:B0E33_10030 or vei:Veis_0353 or fbt:D770_25305 | -
2-Aminomuconate Aminohydrolase | o-Aminomuconate + H2O → 4-Oxalocrotonate + NH3 | cytosol | 3.5.99.5 | sufl:FIL70_14010 | -
Hydorogen-peroxide:hydrogen-peroxide oxidoreductase | 2 3-Hydroxyanthranilate + 4 O2 → 2 O2- + Cinnavalininate + 2 H2O2 + 2 H+ | cytosol | 1.11.1.21, 1.11.1.6 | dys:G7050_16870 | -
Acetyl-CoA:aralkylamine N-acetyltransferase | Serotonin + Acetyl-CoA → N-Acetylserotonin + CoA + H+ | cytosol | 2.3.1.87 | pste:PSTEL_08850 | -
L-Tryptophan Indole-Lyase (Deaminating; Pyruvate-Forming) | L-Tryptophan + H2O ⇌ indol + NH3 + Pyruvate | cytosol | 4.1.99.1 | bcel:BcellWH2_01052 | -

Genes: roo:G5S37_31135, sphq:BWQ93_19855, lagg:B0E33_10030, vei:Veis_0353, fbt:D770_25305, sufl:FIL70_14010, dys:G7050_16870, pste:PSTEL_08850, bcel:BcellWH2_01052

Subsystem: Tryptophan metabolism